Organism: Escherichia coli IAI1
Category: Metabolite Pathway / Metabolic
Propagated by homology from SMP0000957

Summary
Starting from L-threonine, this compound is deaminated through a threonine deaminase resulting in a hydrogen ion, a water molecule and a (2z)-2-aminobut-2-enoate. The latter compound then isomerizes to a 2-iminobutanoate, This compound then reacts spontaneously with hydrogen ion and a water molecule resulting in a ammonium and a 2-Ketobutyric acid. The latter compound interacts with CoA through a pyruvate formate-lyase / 2-ketobutyrate formate-lyase resulting in a formic acid and a propionyl-CoA. Propionyl-CoA can then be processed either into a 2-methylcitric acid or into a propanoyl phosphate. Propionyl-CoA interacts with oxalacetic acid and a water molecule through a 2-methylcitrate synthase resulting in a hydrogen ion, a CoA and a 2-Methylcitric acid.The latter compound is dehydrated through a 2-methylcitrate dehydratase resulting in a water molecule and cis-2-methylaconitate. The latter compound is then dehydrated by a bifunctional aconitate hydratase 2 and 2-methylisocitrate dehydratase resulting in a water molecule and methylisocitric acid. The latter compound is then processed by 2-methylisocitrate lyase resulting in a release of succinic acid and pyruvic acid. Succinic acid can then interact with a propionyl-CoA through a propionyl-CoA:succinate CoA transferase resulting in a propionic acid and a succinyl CoA. Succinyl-CoA is then isomerized through a methylmalonyl-CoA mutase resulting in a methylmalonyl-CoA. This compound is then decarboxylated through a methylmalonyl-CoA decarboxylase resulting in a release of Carbon dioxide and Propionyl-CoA. Propionyl-CoA interacts with a phosphate through a phosphate acetyltransferase / phosphate propionyltransferase resulting in a CoA and a propanoyl phosphate. Propionyl-CoA can react with a phosphate through a phosphate acetyltransferase / phosphate propionyltransferase resulting in a CoA and a propanoyl phosphate. The latter compound is then dephosphorylated through a ADP driven acetate kinase/propionate kinase protein complex resulting in an ATP and Propionic acid. Propionic acid can be processed by a reaction with CoA through a ATP-driven propionyl-CoA synthetase resulting in a pyrophosphate, an AMP and a propionyl-CoA.

References
PMID 7751300, PMID 8265357, PMID 9278503, PMID 16738553, PMID 8508809, PMID 11782506, PMID 8202364, PMID 11422389, PMID 1355087, PMID 18950999, PMID 10769117

Pathway: Propanoate Metabolism (SMP0457336)